One subsystem of AGORA2 Acinetobacter baumannii NIPH 67, a genome-scale metabolic model of Acinetobacter baumannii NIPH 67, version 2.01: 22 reactions and 24 genes.

reaction | equation | compartment | EC | gene rule | PMID
O-Acetyl-L-homoserine acetate-lyase | O-Acetyl-L-homoserine + Reduced thioredoxin + thiosulfate(2-) <-> Acetate + H+ + L-homocysteine + Sulfite + Oxidized thioredoxin | cytosol | 2.5.1.49 | F917_RS13895 or F917_RS05500 | -
cysteine synthase (Thiosulfate) | O-Acetyl-L-serine + Reduced thioredoxin + thiosulfate(2-) <-> Acetate + L-cysteine + H+ + Sulfite + Oxidized thioredoxin | cytosol | 2.5.1.47 | F917_RS21585 | -
Cysteine Desulfhydrase | L-cysteine + H2O -> Hydrogen sulfide + Ammonium + Pyruvate | cytosol | 4.4.1.1 | F917_RS06280 | -
O-acetylhomoserine (thiol)-lyase | O-Acetyl-L-homoserine + Hydrogen sulfide -> Acetate + H+ + L-homocysteine | cytosol | 2.5.1.49 | 1217627.3.1926.peg or 1217627.3.253.peg | -
Adenosylhomocysteinase | S-Adenosyl-L-homocysteine + H2O <-> Adenosine + L-homocysteine | cytosol | 3.3.1.1 | F917_RS09580 | -
Cystathionine Beta-Synthase | L-homocysteine + L-serine -> L-cystathionine + H2O | cytosol | 4.2.1.22 | 1217627.3.3113_7.peg or 1217627.3.3466_5.peg | -
cystathionine b-lyase | L-cystathionine + H2O -> L-homocysteine + Ammonium + Pyruvate | cytosol | 4.4.1.8 | 1217627.3.407_18.peg | -
homocysteine S-methyltransferase | S-Adenosyl-L-methionine + L-homocysteine -> S-Adenosyl-L-homocysteine + H+ + L-methionine | cytosol | 2.1.1.10 | 1217627.3.2818.peg | -
Methyltransferase | 5 Methyltetrahydropteroyltri L glutamate + S-Adenosyl-L-homocysteine + H+ <-> S-Adenosyl-L-methionine + Tetrahydropteroyltri L glutamate | cytosol | 2.1.1.- | F917_RS19260 | -
S-adenosylhomocysteine nucleosidase reversible | S-Adenosyl-L-homocysteine + H2O <-> Adenine + S-Ribosyl-L-homocysteine | cytosol | 3.2.2.9 | F917_RS22345 and F917_RS22345 | -
Methionine Adenosyltransferase | ATP + H2O + L-methionine -> S-Adenosyl-L-methionine + phosphate + Diphosphate | cytosol | 2.5.1.6 | F917_RS14640 | -
L-methionine-S-oxide reductase, reversible | L-Methionine Sulfoxide + Reduced thioredoxin <-> H2O + L-methionine + Oxidized thioredoxin | cytosol | 1.8.4.13, 1.8.4.14 | F917_RS20260 | -
Homocysteine Methyltransferase | L-homocysteine + S-Methyl-L-methionine -> H+ + 2 L-methionine | cytosol | 2.1.1.10 | F917_RS18260 | -
Methionine Synthase | 5-Methyltetrahydrofolate + L-homocysteine -> H+ + L-methionine + 5,6,7,8-Tetrahydrofolate | cytosol | 2.1.1.13 | 1217627.3.2769.peg | -
5 methyltetrahydropteroyltriglutamate homocysteine S methyltransferase | 5 Methyltetrahydropteroyltri L glutamate + L-homocysteine -> L-methionine + Tetrahydropteroyltri L glutamate | cytosol | 2.1.1.14 | 1217627.3.3016_18.peg | -
cysteine synthase | O-Acetyl-L-serine + Hydrogen sulfide -> Acetate + L-cysteine + H+ | cytosol | 2.5.1.47 | 1217627.3.3113_7.peg or 1217627.3.3466_5.peg | -
O-succinylhomoserine lyase (H2S), irreversible | Hydrogen sulfide + O-Succinyl-L-homoserine -> H+ + L-homocysteine + Succinate | cytosol | 4.2.99.9 | F917_RS05500 or F917_RS13895 | -
homoserine O-succinyltransferase | L-homoserine + Succinyl-CoA -> CoA + O-Succinyl-L-homoserine | cytosol | 2.3.1.46 | 1217627.3.3192.peg | -
RE3009C | Phosphoadenosine phosphosulfate + Reduced thioredoxin -> 2 H+ + adenosine 3,5-bismonophosphate(4-) + Sulfite + Oxidized thioredoxin | cytosol | - | F917_RS07605 and F917_RS07605 | -
Serine acetyltransferase (EC 2.3.1.30) | Acetyl-CoA + L-serine -> O-Acetyl-L-serine + CoA | cytosol | 2.3.1.30 | 1217627.3.2161_1.peg or 1217627.3.2213_1.peg | -
2-keto-4-methylthiobutyrate transamination | 2-keto-4-methylthiobutyrate + L-glutamate -> 2-Oxoglutarate + L-methionine | cytosol | 2.6.1.5, 2.6.1.57 | F917_RS04765 | -
L-Serine Ammonia-Lyase Ec:4.3.1.17 | L-serine -> Ammonium + Pyruvate | cytosol | 4.3.1.17 | F917_RS15875 and F917_RS15875 | -

Genes: F917_RS19260, F917_RS09580, F917_RS22345, 1217627.3.1926.peg, 1217627.3.253.peg, F917_RS13895, F917_RS05500, F917_RS06280, 1217627.3.3113_7.peg, 1217627.3.3466_5.peg, F917_RS21585, 1217627.3.407_18.peg, 1217627.3.2818.peg, F917_RS18260, 1217627.3.3192.peg, F917_RS14640, 1217627.3.2769.peg, F917_RS20260, 1217627.3.3016_18.peg, F917_RS07605, 1217627.3.2161_1.peg, 1217627.3.2213_1.peg, F917_RS04765, F917_RS15875

Subsystem: Methionine and cysteine metabolism